Cardiolipin Biosynthesis CL(14:1(9Z)/16:1(11Z)/20:0/22:1(11Z)) (PW011167)

Organism: Saccharomyces cerevisiae S288C
Source: YMDB

Reactions of these enzymes among the pathway's metabolites:
1. PA(14:1(9Z)/16:1(11Z)) + Hydrogen Ion + Cytidine triphosphate => Pyrophosphate + CDP-DG(14:1(9Z)/16:1(11Z)); enzyme: Phosphatidate cytidylyltransferase (CDS1), Phosphatidate cytidylyltransferase, mitochondrial (TAM41)
2. CDP-DG(14:1(9Z)/16:1(11Z)) + Glycerol 3-phosphate => PGP(14:1(9Z)/16:1(11Z)) + Hydrogen Ion + Cytidine monophosphate; enzyme: CDP-diacylglycerol--glycerol-3-phosphate 3-phosphatidyltransferase (PGS1)
3. PGP(14:1(9Z)/16:1(11Z)) + Water => Phosphate + PG(14:1(9Z)/16:1(11Z)); enzyme: Phosphatidylglycerophosphatase GEP4, mitochondrial (GEP4)
4. PG(14:1(9Z)/16:1(11Z)) + CDP-DG(16:0/16:0) => Cytidine monophosphate + Hydrogen Ion + CL(14:1(9Z)/16:1(11Z)/20:0/22:1(11Z)); enzyme: Cardiolipin synthase (CRD1)
5. CL(14:1(9Z)/16:1(11Z)/20:0/22:1(11Z)) => 1-MLCL(0:0/16:0/16:0/16:0); enzyme: Cld1p (N1P9W4)
6. 2-MLCL(16:0/16:0/16:0/0:0) => CL(14:1(9Z)/16:1(11Z)/20:0/22:1(11Z)); enzyme: Taz1p (N1NWI7)

Proteins:
Probable 1-acyl-sn-glycerol-3-phosphate acyltransferase (SLC1, YDL052C, P33333); Glycerol-3-phosphate O-acyltransferase 1 (GPT1, YBL011W, P32784); Glycerol-3-phosphate O-acyltransferase 2 (GPT2, YKR067W, P36148); Lysophospholipid acyltransferase (ALE1, YOR175C, Q08548); CDP-diacylglycerol--glycerol-3-phosphate 3-phosphatidyltransferase (PGS1, YCL004W, P25578); Phosphatidate cytidylyltransferase (CDS1, YBR029C, P38221); Cardiolipin synthase (CRD1, YDL142C, Q07560); Lipase 5 (TGL5, YOR081C, Q12043); Lipase 4 (TGL4, YKR089C, P36165); Phosphatidylglycerophosphatase GEP4, mitochondrial (GEP4, YHR100C, P38812); Taz1p (N1NWI7); Cld1p (N1P9W4); Mitochondrial distribution and morphology protein 35 (MDM35, YKL053C-A, O60200); Mitochondrial distribution and morphology protein 10 (MDM10, YAL010C, P18409); Maintenance of mitochondrial morphology protein 1 (MMM1, YLL006W, P41800); Mitochondrial distribution and morphology protein 34 (MDM34, YGL219C, P53083); Phosphatidate cytidylyltransferase, mitochondrial (TAM41, YGR046W, P53230); Protein UPS1, mitochondrial (UPS1, YLR193C, Q05776); Lysophosphatidic acid:oleoyl-CoA acyltransferase 1 (LOA1, YPR139C, Q06508); Mitochondrial distribution and morphology protein 12 (MDM12, YOL009C, Q92328)

Metabolites:
Coenzyme A; Glycerol 3-phosphate; Pyrophosphate; LPA(16:0/0:0); Cytidine triphosphate; Palmityl-CoA; Dihydroxyacetone phosphate; Cytidine monophosphate; NADPH; NADP; hexadec-2-enoyl-CoA; palmitoyl-CoA; hydron; water; phosphate; PA(16:0/16:1(9Z)); CL(14:1(9Z)/16:1(11Z)/20:0/22:1(11Z)); 1-MLCL(0:0/16:0/16:0/16:0); 2-MLCL(16:0/16:0/16:0/0:0); CDP-DG(14:1(9Z)/16:1(11Z)); CDP-DG(16:0/16:0); PA(14:1(9Z)/16:1(11Z)); PGP(14:1(9Z)/16:1(11Z)); PG(14:1(9Z)/16:1(11Z)); Glycerone phosphate